One subsystem of AGORA 1.03 Haemophilus influenzae R2846, a genome-scale metabolic model of Haemophilus influenzae R2846: 8 reactions and 9 genes.

1. Alanine Racemase, EC 5.1.1.1
   L-alanine ⇌ D-alanine  (cytosol)
   Genes: 262727.1.peg.896

2. D-alanine--D-alanine ligase (EC 6.3.2.4)
   2 D-alanine + ATP → ADP + D-Alanyl-D-alanine + H+ + phosphate  (cytosol)
   Genes: unknown gene

3. Argininosuccinate Lyase, EC 4.3.2.1
   N(omega)-(L-Arginino)succinate ⇌ L-argininium(1+) + Fumarate  (cytosol)
   Genes: 262727.1.peg.335

4. argininosuccinate synthase, reversible
   L-aspartate(1-) + ATP + L-citrulline ⇌ AMP + N(omega)-(L-Arginino)succinate + H+ + Diphosphate  (cytosol)
   Genes: 262727.1.peg.1401

5. asparagine synthetase, EC 6.3.1.1, 6.3.5.4
   L-aspartate(1-) + ATP + Ammonium → AMP + L-asparagine + H+ + Diphosphate  (cytosol)
   Genes: 262727.1.peg.727

6. L-Asparagine Amidohydrolase / Cyanoamino Acid Metabolism / Nitrogen Metabolism Ec:3.5.1.1 Ec:3.5.1.38
   L-asparagine + H2O → L-aspartate(1-) + Ammonium  (cytosol)
   Genes: g.545.peg.237

7. L-aspartase, EC 4.3.1.1
   L-aspartate(1-) → Fumarate + Ammonium  (cytosol)
   Genes: 262727.1.peg.1214 or 262727.1.peg.954

8. Aspartate Transaminase, EC 2.6.1.1
   2-Oxoglutarate + L-aspartate(1-) ⇌ L-glutamate(1-) + Oxaloacetate  (cytosol)
   Genes: 262727.1.peg.51 or 262727.1.peg.941

Genes: 262727.1.peg.896, 262727.1.peg.335, 262727.1.peg.1401, 262727.1.peg.727, 262727.1.peg.1214, 262727.1.peg.954, 262727.1.peg.51, 262727.1.peg.941, g.545.peg.237

Subsystem: Alanine and aspartate metabolism